MGYG000316747.gff (ParkinsonLab/ChickenGIT_modeling): superoxide radicals degradation
Organism: an organism or community that the file does not name
3 reactions and 1 gene.

reaction | equation | compartment | EC | gene rule | PMID
rxn00006_c0: hydrogen-peroxide:hydrogen-peroxide oxidoreductase | 2 H2O2 => 2 H2O + O2 | cytosol | 1.11.1.6, 1.11.1.21 | MGYG000316747_13_34698_32965 | -
rxn00427_c0: methanol:hydrogen-peroxide oxidoreductase | H2O2 + Methanol => 2 H2O + Formaldehyde | cytosol | 1.11.1.6, 1.11.1.21 | MGYG000316747_13_34698_32965 | -
rxn11962_c0: Hydorogen-peroxide:hydrogen-peroxide oxidoreductase | 4 O2 + 2 3-Hydroxyanthranilate => 2 H+ + 2 H2O2 + 2 O2- + Cinnavalininate | cytosol | 1.11.1.6, 1.11.1.21 | MGYG000316747_13_34698_32965 | -